Histidine metabolism in Capnocytophaga canimorsus (strain 5)
Subsystem of Path2Models BMID000000140855, a genome-scale metabolic model of Capnocytophaga canimorsus (strain 5). It holds 2 reactions and 3 genes.
The model assigns no subsystems; reactions are grouped by the KEGG pathway of their KEGG reaction, so a group may be only a fragment of its pathway. Arrows are two-way because the pipeline did not curate directions.

reaction | equation | compartment | EC | gene rule | PMID
MNXR2963_i: L-histidine ammonia-lyase (urocanate-forming) | NH4(+) + trans-urocanate ⇌ L-histidine zwitterion | intracellular | 4.3.1.3 | Ccan_09220 or MetaCyc_GH4O_949_MONOMER | -
MNXR31722_i: 5-Amino-2-oxopentanoate:2-oxoglutarate aminotransferase | 3-(imidazol-4-yl)-2-oxopropyl phosphate(2-) + L-glutamate ⇌ L-histidinol phosphate(1-) + 2-oxoglutarate | intracellular | 2.6.1.9 | Ccan_23220 | -

Genes: Ccan_09220, MetaCyc_GH4O_949_MONOMER, Ccan_23220